2702.185 (emmamglass/bacterialvaginosis_interactions): Galactose metabolism
Organism: Gardnerella vaginalis
5 reactions and 8 genes.
The model file names no subsystems; reactions are grouped by the subsystem or pathway that their identifiers have in BiGG, VMH, KEGG or MetaCyc, so a group may be only a fragment of its pathway.
Gene identifiers with a prefix, such as gvg:HMPREF0421_21097, appear to be sequence matches in KEGG and can belong to other species.

1. UDPglucose:alpha-D-galactose-1-phosphate uridylyltransferase (rxn00701_c), EC 2.7.7.12
   D-Galactose 1-phosphate + UDP-glucose <=> UDP-galactose + Glucose-1-phosphate  (cytosol)
   Genes: gvg:HMPREF0421_21097 or gvh:HMPREF9231_0439

2. UDP-D-galactopyranose furanomutase (rxn00358_c), EC 5.4.99.9
   UDP-galactose <=> UDP-D-galacto-1,4-furanose  (cytosol)
   Genes: gvg:HMPREF0421_20414 or lacy:A4V08_23345

3. 4-epimerase (rxn38829_c), EC 5.1.3.2
   UDP-glucose <=> UDP-galactose  (cytosol)
   Genes: gva:HMPREF0424_1119

4. Sucrose Alpha-Glucohydrolase (rxn33488_c), EC 3.2.1.10, 3.2.1.20, 3.2.1.26
   Sucrose + H2O <=> D-Fructose + ALPHA-D-GLUCOSE  (cytosol)
   Genes: gvh:HMPREF9231_0082 or gwc:GWCH70_0704

5. Lactose galactohydrolase (rxn35560_c), EC 3.2.1.108
   beta-Lactose + H2O <=> beta D-Galactose + ALPHA-D-GLUCOSE  (cytosol)
   Genes: lrs:PX52LOC_03356